AGORA2 Collinsella sp 4 8 47FAA: Glycerophospholipid metabolism
Organism: Collinsella sp 4 8 47FAA
98 reactions and 14 genes.

reaction | equation | compartment | EC | gene rule | PMID
AIHPDCOATA: 14-methyl-hexa-decanoyl-ACP[acyl-carrier-protein] transferase | 14-methyl-hexa-decanoyl-ACP + CoA <=> acyl carrier protein + fa12coa,Anteiso-C17:0 CoA Anteisoheptadecanoyl-CoA | cytosol | 2.3.1.180 | HMPREF9463_RS04675 | -
2MBCOATA: 2-methylbutanoyl-CoA[acyl-carrier-protein] transferase | 2-methylbutanoyl-CoA(4-) + acyl carrier protein <=> 2-methylbutanoyl-ACP,2-methylbutyryl-ACP + CoA | cytosol | 2.3.1.180 | HMPREF9463_RS04675 | -
AIPDCOATA: 12-methyl-tetra-decanoyl-ACP[acyl-carrier-protein] transferase | 12-methyl-tetra-decanoyl-ACP + CoA <=> acyl carrier protein + fa4coa,Anteiso-C15:0 CoA Anteisopentadecanoyl-CoA | cytosol | 2.3.1.180 | HMPREF9463_RS04675 | -
IBCOATA: 2-methylpropionyl-CoA[acyl-carrier-protein] transferase | acyl carrier protein + isobutyryl-CoA(4-) <=> 2-methylpropionyl-ACP,isobutyryl-ACP + CoA | cytosol | 2.3.1.180 | HMPREF9463_RS04675 | -
IHDCOATA: 14-methyl-pentadecanoyl-ACP[acyl-carrier-protein] transferase | 14-methyl-pentadecanoyl-ACP + CoA <=> acyl carrier protein + fa6coa,Iso-C16:0 CoA Isohexadecanoyl-CoA | cytosol | 2.3.1.180 | HMPREF9463_RS04675 | -
IHPDCOATA: 15-methyl-hexa-decanoyl-ACP[acyl-carrier-protein] transferase | 15-methyl-hexa-decanoyl-ACP + CoA <=> acyl carrier protein + fa11coa, Iso-C17:0 CoA Isoheptadecanoyl-CoA | cytosol | 2.3.1.180 | HMPREF9463_RS04675 | -
IPDCOATA: 13-methyl-tetra-decanoyl-ACP[acyl-carrier-protein] transferase | 13-methyl-tetra-decanoyl-ACP + CoA <=> acyl carrier protein + fa3coa,Iso-C15:0 CoA Isopentadecanoyl-CoA | cytosol | 2.3.1.180 | HMPREF9463_RS04675 | -
ITDCOATA: 12-methyl-tridecanoyl-ACP[acyl-carrier-protein] transferase | 12-methyl-tridecanoyl-ACP + CoA <=> acyl carrier protein + fa1coa,Iso-C14:0 CoA Isotetradecanoyl-CoA | cytosol | 2.3.1.180 | HMPREF9463_RS04675 | -
IVCOATA: 3-methylbutanoyl-CoA[acyl-carrier-protein] transferase | acyl carrier protein + Isovaleryl-CoA <=> 3-methylbutanoyl-ACP,isovaleryl-ACP + CoA | cytosol | 2.3.1.180 | HMPREF9463_RS04675 | -
PMTCOATA: hexadecanoyl-ACP[acyl-carrier-protein] transferase | CoA + Palmitoyl-ACP (n-C16:0ACP) <=> acyl carrier protein + Palmitoyl-CoA (n-C16:0CoA) | cytosol | 2.3.1.180 | HMPREF9463_RS04675 | -
STCOATA: stearyl-ACP[acyl-carrier-protein] transferase | CoA + Octadecanoyl-ACP (n-C18:0ACP) <=> acyl carrier protein + Stearoyl-CoA (n-C18:0CoA) | cytosol | 2.3.1.180 | HMPREF9463_RS04675 | -
TDCOATA: tetradecanoyl-ACP[acyl-carrier-protein] transferase | CoA + Myristoyl-ACP (n-C14:0ACP) <=> acyl carrier protein + Tetradecanoyl-CoA (n-C14:0CoA) | cytosol | 2.3.1.180 | HMPREF9463_RS04675 | -
ACOAAGPAT140: myristoyl-1-acylglycerol-3-phosphate O-acyltransferase | 1-tetradecanoyl-sn-glycerol 3-phosphate + Tetradecanoyl-CoA (n-C14:0CoA) => CoA + 1,2-ditetradecanoyl-sn-glycerol 3-phosphate | cytosol | 2.3.1.51 | HMPREF9463_RS08125 | -
DASYN140: CDP-diacylglycerol synthetase (n-C14:0) | CTP + H+ + 1,2-ditetradecanoyl-sn-glycerol 3-phosphate => CDP-1,2-ditetradecanoylglycerol + Diphosphate | cytosol | 2.7.7.41 | HMPREF9463_RS08500 | -
PGSA140: Phosphatidylglycerol synthase (n-C14:0) | CDP-1,2-ditetradecanoylglycerol + Glycerol 3-phosphate => CMP + H+ + Phosphatidylglycerophosphate (ditetradecanoyl, n-C14:0) | cytosol | 2.7.8.5 | HMPREF9463_RS08185 or HMPREF9463_RS08300 | -
ACOAAGPAT180: stearoyl-1-acylglycerol-3-phosphate O-acyltransferase | 1-octadecanoyl-sn-glycerol 3-phosphate + Stearoyl-CoA (n-C18:0CoA) => CoA + 1,2-dioctadecanoyl-sn-glycerol 3-phosphate | cytosol | 2.3.1.51 | HMPREF9463_RS08125 | -
DASYN180: CDP-diacylglycerol synthetase (n-C18:0) | CTP + H+ + 1,2-dioctadecanoyl-sn-glycerol 3-phosphate => CDP-1,2-dioctadecanoylglycerol + Diphosphate | cytosol | 2.7.7.41 | HMPREF9463_RS08500 | -
PGSA180: Phosphatidylglycerol synthase (n-C18:0) | CDP-1,2-dioctadecanoylglycerol + Glycerol 3-phosphate => CMP + H+ + Phosphatidylglycerophosphate (dioctadecanoyl, n-C18:0) | cytosol | 2.7.8.5 | HMPREF9463_RS08300 or HMPREF9463_RS08185 | -
PGPP180: phosphatidylglycerol phosphate phosphatase (n-C18:0) | H2O + Phosphatidylglycerophosphate (dioctadecanoyl, n-C18:0) => Phosphatidylglycerol (dioctadecanoyl, n-C18:0) + phosphate | cytosol | 3.1.3.27 | - | -
CLPNS180: stearoyl-cardiolipin synthase | 2 Phosphatidylglycerol (dioctadecanoyl, n-C18:0) <=> cardiolipin (tetraoctadecanoyl, n-C18:0) + Glycerol | cytosol | 2.7.8.- | - | -
CLPNSAI17: anteisoheptadecanoyl-cardiolipin synthase | 2 Phosphatidylglycerol (14-methyl-hexadecanoyl, anteiso-C17) <=> cardiolipin (14-methyl-hexadecanoyl, anteiso-C17) + Glycerol | cytosol | 2.7.8.- | - | -
CLPNSI17: isoheptadecanoyl-cardiolipin synthase | 2 Phosphatidylglycerol (15-methyl-hexadecanoyl, iso-C17) <=> cardiolipin (15-methyl-hexadecanoyl, iso-C17) + Glycerol | cytosol | 2.7.8.- | - | -
GLYCDx: Glycerol dehydrogenase | Glycerol + NAD+ => glycerone + H+ + NADH | cytosol | 1.1.1.6 | HMPREF9463_RS07480 or HMPREF9463_RS02470 or HMPREF9463_RS02475 | -
GLYK: Glycerol Kinase | ATP + Glycerol => ADP + Glycerol 3-phosphate + H+ | cytosol | 2.7.1.30 | HMPREF9463_RS09450 | -
G3PAT120: glycerol-3-phosphate acyltransferase (C12:0) | Dodecanoyl-ACP (n-C12:0ACP) + Glycerol 3-phosphate => 1-acyl-sn-glycerol 3-phosphate(2-) + acyl carrier protein | cytosol | 2.3.1.15 | HMPREF9463_RS08145 and HMPREF9463_RS07410 | -
AGPAT120: 1-tetradecanoyl-sn-glycerol 3-phosphate O-acyltransferase (n-C12:0) | 1-acyl-sn-glycerol 3-phosphate(2-) + Dodecanoyl-ACP (n-C12:0ACP) => acyl carrier protein + 1,2-didodecanoyl-sn-glycerol 3-phosphate | cytosol | 2.3.1.51 | HMPREF9463_RS08125 | -
DASYN120: CDP-diacylglycerol synthetase (n-C12:0) | CTP + H+ + 1,2-didodecanoyl-sn-glycerol 3-phosphate => CDP-1,2-didodecanoylglycerol + Diphosphate | cytosol | 2.7.7.41 | HMPREF9463_RS08500 | -
PGSA120: Phosphatidylglycerol synthase (n-C12:0) | CDP-1,2-didodecanoylglycerol + Glycerol 3-phosphate => CMP + H+ + Phosphatidylglycerophosphate (didodecanoyl, n-C12:0) | cytosol | 2.7.8.5 | HMPREF9463_RS08300 or HMPREF9463_RS08185 | -
G3PAT140: glycerol-3-phosphate acyltransferase (C14:0) | Glycerol 3-phosphate + Myristoyl-ACP (n-C14:0ACP) => 1-tetradecanoyl-sn-glycerol 3-phosphate + acyl carrier protein | cytosol | 2.3.1.15 | HMPREF9463_RS08145 and HMPREF9463_RS07410 | -
AGPAT140: 1-tetradecanoyl-sn-glycerol 3-phosphate O-acyltransferase (n-C14:0) | 1-tetradecanoyl-sn-glycerol 3-phosphate + Myristoyl-ACP (n-C14:0ACP) => acyl carrier protein + 1,2-ditetradecanoyl-sn-glycerol 3-phosphate | cytosol | 2.3.1.51 | HMPREF9463_RS08125 | -
G3PAT141: glycerol-3-phosphate acyltransferase (C14:1) | Glycerol 3-phosphate + cis-tetradec-7-enoyl-[acyl-carrier protein] (n-C14:1) => 1-tetradec-7-enoyl-sn-glycerol 3-phosphate + acyl carrier protein | cytosol | 2.3.1.15 | HMPREF9463_RS07410 and HMPREF9463_RS08145 | -
AGPAT141: 1-tetradec-7-enoyl-sn-glycerol 3-phosphate O-acyltransferase (n-C14:1) | 1-tetradec-7-enoyl-sn-glycerol 3-phosphate + cis-tetradec-7-enoyl-[acyl-carrier protein] (n-C14:1) => acyl carrier protein + 1,2-ditetradec-7-enoyl-sn-glycerol 3-phosphate | cytosol | 2.3.1.51 | HMPREF9463_RS08125 | -
DASYN141: CDP-diacylglycerol synthetase (n-C14:1) | CTP + H+ + 1,2-ditetradec-7-enoyl-sn-glycerol 3-phosphate => CDP-1,2-ditetradec-7-enoylglycerol + Diphosphate | cytosol | 2.7.7.41 | HMPREF9463_RS08500 | -
PGSA141: Phosphatidylglycerol synthase (n-C14:1) | CDP-1,2-ditetradec-7-enoylglycerol + Glycerol 3-phosphate => CMP + H+ + Phosphatidylglycerophosphate (ditetradec-7-enoyl, n-C14:1) | cytosol | 2.7.8.5 | HMPREF9463_RS08300 or HMPREF9463_RS08185 | -
G3PAT160: glycerol-3-phosphate acyltransferase (C16:0) | Glycerol 3-phosphate + Palmitoyl-ACP (n-C16:0ACP) => 1-hexadecanoyl-sn-glycerol 3-phosphate + acyl carrier protein | cytosol | 2.3.1.15 | HMPREF9463_RS08145 and HMPREF9463_RS07410 | -
ACOAAGPAT160: palmitoyl-1-acylglycerol-3-phosphate O-acyltransferase | 1-hexadecanoyl-sn-glycerol 3-phosphate + Palmitoyl-CoA (n-C16:0CoA) => CoA + 1,2-dihexadecanoyl-sn-glycerol 3-phosphate | cytosol | 2.3.1.51 | HMPREF9463_RS08125 | -
DASYN160: CDP-diacylglycerol synthetase (n-C16:0) | CTP + H+ + 1,2-dihexadecanoyl-sn-glycerol 3-phosphate => CDP-1,2-dihexadecanoylglycerol + Diphosphate | cytosol | 2.7.7.41 | HMPREF9463_RS08500 | -
PGSA160: Phosphatidylglycerol synthase (n-C16:0) | CDP-1,2-dihexadecanoylglycerol + Glycerol 3-phosphate => CMP + H+ + Phosphatidylglycerophosphate (dihexadecanoyl, n-C16:0) | cytosol | 2.7.8.5 | HMPREF9463_RS08185 or HMPREF9463_RS08300 | -
AGPAT160: 1-hexadecanoyl-sn-glycerol 3-phosphate O-acyltransferase (n-C16:0) | 1-hexadecanoyl-sn-glycerol 3-phosphate + Palmitoyl-ACP (n-C16:0ACP) => acyl carrier protein + 1,2-dihexadecanoyl-sn-glycerol 3-phosphate | cytosol | 2.3.1.51 | HMPREF9463_RS08125 | -
G3PAT161: glycerol-3-phosphate acyltransferase (C16:1) | Glycerol 3-phosphate + cis-hexadec-9-enoyl-[acyl-carrier protein] (n-C16:1) => 1-hexadec-9-enoyl-sn-glycerol 3-phosphate + acyl carrier protein | cytosol | 2.3.1.15 | HMPREF9463_RS08145 and HMPREF9463_RS07410 | -
AGPAT161: 1-hexadec-7-enoyl-sn-glycerol 3-phosphate O-acyltransferase (n-C16:1) | 1-hexadec-9-enoyl-sn-glycerol 3-phosphate + cis-hexadec-9-enoyl-[acyl-carrier protein] (n-C16:1) => acyl carrier protein + 1,2-dihexadec-9-enoyl-sn-glycerol 3-phosphate | cytosol | 2.3.1.51 | HMPREF9463_RS08125 | -
DASYN161: CDP-diacylglycerol synthetase (n-C16:1) | CTP + H+ + 1,2-dihexadec-9-enoyl-sn-glycerol 3-phosphate => CDP-1,2-dihexadec-9-enoylglycerol + Diphosphate | cytosol | 2.7.7.41 | HMPREF9463_RS08500 | -
PGSA161: Phosphatidylglycerol synthase (n-C16:1) | CDP-1,2-dihexadec-9-enoylglycerol + Glycerol 3-phosphate => CMP + H+ + Phosphatidylglycerophosphate (dihexadec-9-enoyl, n-C16:1) | cytosol | 2.7.8.5 | HMPREF9463_RS08300 or HMPREF9463_RS08185 | -
G3PAT180: glycerol-3-phosphate acyltransferase (C18:0) | Glycerol 3-phosphate + Octadecanoyl-ACP (n-C18:0ACP) => 1-octadecanoyl-sn-glycerol 3-phosphate + acyl carrier protein | cytosol | 2.3.1.15 | HMPREF9463_RS08145 and HMPREF9463_RS07410 | -
AGPAT180: 1-octadecanoyl-sn-glycerol 3-phosphate O-acyltransferase (n-C18:0) | 1-octadecanoyl-sn-glycerol 3-phosphate + Octadecanoyl-ACP (n-C18:0ACP) => acyl carrier protein + 1,2-dioctadecanoyl-sn-glycerol 3-phosphate | cytosol | 2.3.1.51 | HMPREF9463_RS08125 | -
G3PAT181: glycerol-3-phosphate acyltransferase (C18:1) | Glycerol 3-phosphate + cis-octadec-11-enoyl-[acyl-carrier protein] (n-C18:1) => 1-octadec-11-enoyl-sn-glycerol 3-phosphate + acyl carrier protein | cytosol | 2.3.1.15 | HMPREF9463_RS07410 and HMPREF9463_RS08145 | -
AGPAT181: 1-octadec-7-enoyl-sn-glycerol 3-phosphate O-acyltransferase (n-C18:1) | 1-octadec-11-enoyl-sn-glycerol 3-phosphate + cis-octadec-11-enoyl-[acyl-carrier protein] (n-C18:1) => acyl carrier protein + 1,2-dioctadec-11-enoyl-sn-glycerol 3-phosphate | cytosol | 2.3.1.51 | HMPREF9463_RS08125 | -
DASYN181: CDP-diacylglycerol synthetase (n-C18:1) | CTP + H+ + 1,2-dioctadec-11-enoyl-sn-glycerol 3-phosphate => CDP-1,2-dioctadec-11-enoylglycerol + Diphosphate | cytosol | 2.7.7.41 | HMPREF9463_RS08500 | -
PGSA181: Phosphatidylglycerol synthase (n-C18:1) | CDP-1,2-dioctadec-11-enoylglycerol + Glycerol 3-phosphate => CMP + H+ + Phosphatidylglycerophosphate (dioctadec-11-enoyl, n-C18:1) | cytosol | 2.7.8.5 | HMPREF9463_RS08300 or HMPREF9463_RS08185 | -
G3PATAI15: anteisopentadecanoyl-glycerol-3-phosphate O-acyltransferase | fa4coa,Anteiso-C15:0 CoA Anteisopentadecanoyl-CoA + Glycerol 3-phosphate + H+ => 1-anteisopentadecanoyl-sn-glycerol 3-phosphate (12-methyl-tetradecanoyl, anteiso-C15) + CoA | cytosol | 2.3.1.15 | HMPREF9463_RS07410 and HMPREF9463_RS08145 | -
ACOAAGPATAI15: anteisopentadecanoyl-1-acylglycerol-3-phosphate O-acyltransferase | 1-anteisopentadecanoyl-sn-glycerol 3-phosphate (12-methyl-tetradecanoyl, anteiso-C15) + fa4coa,Anteiso-C15:0 CoA Anteisopentadecanoyl-CoA => CoA + H+ + 1,2-dianteisopentadecanoyl-sn-glycerol 3-phosphate (12-methyl-tetradecanoyl, anteiso-C15) | cytosol | 2.3.1.51 | HMPREF9463_RS08125 | -
DASYNAI15: anteisopentadecanoyl-phosphatidate cytidylyltransferase | CTP + H+ + 1,2-dianteisopentadecanoyl-sn-glycerol 3-phosphate (12-methyl-tetradecanoyl, anteiso-C15) => CDP-1,2-dianteisopentadecanoylglycerol (12-methyl-tetradecanoyl, anteiso-C15) + Diphosphate | cytosol | 2.7.7.41 | HMPREF9463_RS08500 | -
PGSAAI15: anteisopentadecanoyl-CDPdiacylglycerolsn-glycerol-3-phosphate 3-phosphatidyltransferase | CDP-1,2-dianteisopentadecanoylglycerol (12-methyl-tetradecanoyl, anteiso-C15) + Glycerol 3-phosphate => CMP + H+ + Phosphatidylglycerophosphate (12-methyl-tetradecanoyl, anteiso-C15) | cytosol | 2.7.8.5 | HMPREF9463_RS08300 or HMPREF9463_RS08185 | -
G3PATAI17: anteisoheptadecanoyl-glycerol-3-phosphate O-acyltransferase | fa12coa,Anteiso-C17:0 CoA Anteisoheptadecanoyl-CoA + Glycerol 3-phosphate => 1-anteisoheptadecanoyl-sn-glycerol 3-phosphate (14-methyl-hexadecanoyl, anteiso-C17) + CoA | cytosol | 2.3.1.15 | HMPREF9463_RS07410 and HMPREF9463_RS08145 | -
ACOAAGPATAI17: anteisoheptadecanoyl-1-acylglycerol-3-phosphate O-acyltransferase | 1-anteisoheptadecanoyl-sn-glycerol 3-phosphate (14-methyl-hexadecanoyl, anteiso-C17) + fa12coa,Anteiso-C17:0 CoA Anteisoheptadecanoyl-CoA => CoA + 1,2-dianteisoheptadecanoyl-sn-glycerol 3-phosphate (14-methyl-hexadecanoyl, anteiso-C17) | cytosol | 2.3.1.51 | HMPREF9463_RS08125 | -
DASYNAI17: anteisoheptadecanoyl-phosphatidate cytidylyltransferase | CTP + H+ + 1,2-dianteisoheptadecanoyl-sn-glycerol 3-phosphate (14-methyl-hexadecanoyl, anteiso-C17) => CDP-1,2-dianteisoheptadecanoylglycerol (14-methyl-hexadecanoyl, anteiso-C17) + Diphosphate | cytosol | 2.7.7.41 | HMPREF9463_RS08500 | -
PGSAAI17: anteisoheptadecanoyl-CDPdiacylglycerolsn-glycerol-3-phosphate 3-phosphatidyltransferase | CDP-1,2-dianteisoheptadecanoylglycerol (14-methyl-hexadecanoyl, anteiso-C17) + Glycerol 3-phosphate => CMP + H+ + Phosphatidylglycerophosphate (14-methyl-hexadecanoyl, anteiso-C17) | cytosol | 2.7.8.5 | HMPREF9463_RS08185 or HMPREF9463_RS08300 | -
PGPPAI17: anteisoheptadecanoyl-Phosphatidylglycerophosphate phosphohydrolase | H2O + Phosphatidylglycerophosphate (14-methyl-hexadecanoyl, anteiso-C17) => Phosphatidylglycerol (14-methyl-hexadecanoyl, anteiso-C17) + phosphate | cytosol | 3.1.3.27 | - | -
PSSAAI17: anteisoheptadecanoyl-CDPdiacylglycerol-serine O-phosphatidyltransferase | CDP-1,2-dianteisoheptadecanoylglycerol (14-methyl-hexadecanoyl, anteiso-C17) + L-serine => CMP + H+ + Phosphatidylserine (14-methyl-hexadecanoyl, anteiso-C17) | cytosol | 2.7.8.8 | - | -
PSDAI17: anteisoheptadecanoyl-phosphatidylserine decarboxylase | H+ + Phosphatidylserine (14-methyl-hexadecanoyl, anteiso-C17) => CO2 + Phosphatidylethanolamine (14-methyl-hexadecanoyl, anteiso-C17) | cytosol | 4.1.1.65 | - | -
G3PATI14: isotetradecanoyl-glycerol-3-phosphate O-acyltransferase | Glycerol 3-phosphate + H+ + fa1coa,Iso-C14:0 CoA Isotetradecanoyl-CoA => 1-isotetradecanoyl-sn-glycerol 3-phosphate (12-methyl-tridecanoyl, iso-C14) + CoA | cytosol | 2.3.1.15 | HMPREF9463_RS07410 and HMPREF9463_RS08145 | -
ACOAAGPATI14: isotetradecanoyl-1-acylglycerol-3-phosphate O-acyltransferase | 1-isotetradecanoyl-sn-glycerol 3-phosphate (12-methyl-tridecanoyl, iso-C14) + fa1coa,Iso-C14:0 CoA Isotetradecanoyl-CoA => CoA + H+ + 1,2-diisotetradecanoyl-sn-glycerol 3-phosphate (12-methyl-tridecanoyl, iso-C14) | cytosol | 2.3.1.51 | HMPREF9463_RS08125 | -
DASYNI14: isotetradecanoyl-phosphatidate cytidylyltransferase | CTP + H+ + 1,2-diisotetradecanoyl-sn-glycerol 3-phosphate (12-methyl-tridecanoyl, iso-C14) => CDP-1,2-diisotetradecanoylglycerol (12-methyl-tridecanoyl, iso-C14) + Diphosphate | cytosol | 2.7.7.41 | HMPREF9463_RS08500 | -
PGSAI14: isotetradecanoyl-CDPdiacylglycerolsn-glycerol-3-phosphate 3-phosphatidyltransferase | CDP-1,2-diisotetradecanoylglycerol (12-methyl-tridecanoyl, iso-C14) + Glycerol 3-phosphate => CMP + H+ + Phosphatidylglycerophosphate (12-methyltridecanoyl, iso-C14) | cytosol | 2.7.8.5 | HMPREF9463_RS08185 or HMPREF9463_RS08300 | -
G3PATI15: isopentadecanoyl-glycerol-3-phosphate O-acyltransferase | Glycerol 3-phosphate + H+ + fa3coa,Iso-C15:0 CoA Isopentadecanoyl-CoA => 1-isopentadecanoyl-sn-glycerol 3-phosphate (13-methyl-tetradecanoyl, iso-C15) + CoA | cytosol | 2.3.1.15 | HMPREF9463_RS08145 and HMPREF9463_RS07410 | -
ACOAAGPATI15: isopentadecanoyl-1-acylglycerol-3-phosphate O-acyltransferase | 1-isopentadecanoyl-sn-glycerol 3-phosphate (13-methyl-tetradecanoyl, iso-C15) + fa3coa,Iso-C15:0 CoA Isopentadecanoyl-CoA => CoA + H+ + 1,2-diisopentadecanoyl-sn-glycerol 3-phosphate (13-methyl-tetradecanoyl, iso-C15) | cytosol | 2.3.1.51 | HMPREF9463_RS08125 | -
DASYNI15: isopentadecanoyl-phosphatidate cytidylyltransferase | CTP + H+ + 1,2-diisopentadecanoyl-sn-glycerol 3-phosphate (13-methyl-tetradecanoyl, iso-C15) => CDP-1,2-diisopentadecanoylglycerol (13-methyl-tetradecanoyl, iso-C15) + Diphosphate | cytosol | 2.7.7.41 | HMPREF9463_RS08500 | -
PGSAI15: isopentadecanoyl-CDPdiacylglycerolsn-glycerol-3-phosphate 3-phosphatidyltransferase | CDP-1,2-diisopentadecanoylglycerol (13-methyl-tetradecanoyl, iso-C15) + Glycerol 3-phosphate => CMP + H+ + Phosphatidylglycerophosphate (13-methyltetradecanoyl, iso-C15) | cytosol | 2.7.8.5 | HMPREF9463_RS08300 or HMPREF9463_RS08185 | -
G3PATI16: isohexadecanoyl-glycerol-3-phosphate O-acyltransferase | Glycerol 3-phosphate + H+ + fa6coa,Iso-C16:0 CoA Isohexadecanoyl-CoA => 1-isohexadecanoyl-sn-glycerol 3-phosphate (14-methyl-pentadecanoyl, iso-C16) + CoA | cytosol | 2.3.1.15 | HMPREF9463_RS08145 and HMPREF9463_RS07410 | -
ACOAAGPATI16: isohexadecanoyl-1-acylglycerol-3-phosphate O-acyltransferase | 1-isohexadecanoyl-sn-glycerol 3-phosphate (14-methyl-pentadecanoyl, iso-C16) + fa6coa,Iso-C16:0 CoA Isohexadecanoyl-CoA => CoA + H+ + 1,2-diisohexadecanoyl-sn-glycerol 3-phosphate (14-methyl-pentadecanoyl, iso-C16) | cytosol | 2.3.1.51 | HMPREF9463_RS08125 | -
DASYNI16: isohexadecanoyl-phosphatidate cytidylyltransferase | CTP + H+ + 1,2-diisohexadecanoyl-sn-glycerol 3-phosphate (14-methyl-pentadecanoyl, iso-C16) => CDP-1,2-diisohexadecanoylglycerol (14-methyl-pentadecanoyl, iso-C16) + Diphosphate | cytosol | 2.7.7.41 | HMPREF9463_RS08500 | -
PGSAI16: isohexadecanoyl-CDPdiacylglycerolsn-glycerol-3-phosphate 3-phosphatidyltransferase | CDP-1,2-diisohexadecanoylglycerol (14-methyl-pentadecanoyl, iso-C16) + Glycerol 3-phosphate => CMP + H+ + Phosphatidylglycerophosphate (14-methylpentadecanoyl, iso-C16) | cytosol | 2.7.8.5 | HMPREF9463_RS08185 or HMPREF9463_RS08300 | -
G3PATI17: isoheptadecanoyl-glycerol-3-phosphate O-acyltransferase | Glycerol 3-phosphate + fa11coa, Iso-C17:0 CoA Isoheptadecanoyl-CoA => 1-isoheptadecanoyl-sn-glycerol 3-phosphate (15-methyl-hexadecanoyl, iso-C17) + CoA | cytosol | 2.3.1.15 | HMPREF9463_RS08145 and HMPREF9463_RS07410 | -
ACOAAGPATI17: isoheptadecanoyl-1-acylglycerol-3-phosphate O-acyltransferase | 1-isoheptadecanoyl-sn-glycerol 3-phosphate (15-methyl-hexadecanoyl, iso-C17) + fa11coa, Iso-C17:0 CoA Isoheptadecanoyl-CoA => CoA + 1,2-diisoheptadecanoyl-sn-glycerol 3-phosphate (15-methyl-hexadecanoyl, iso-C17) | cytosol | 2.3.1.51 | HMPREF9463_RS08125 | -
DASYNI17: isoheptadecanoyl-phosphatidate cytidylyltransferase | CTP + H+ + 1,2-diisoheptadecanoyl-sn-glycerol 3-phosphate (15-methyl-hexadecanoyl, iso-C17) => CDP-1,2-diisoheptadecanoylglycerol (15-methyl-hexadecanoyl, iso-C17) + Diphosphate | cytosol | 2.7.7.41 | HMPREF9463_RS08500 | -
PGSAI17: isoheptadecanoyl-CDPdiacylglycerolsn-glycerol-3-phosphate 3-phosphatidyltransferase | CDP-1,2-diisoheptadecanoylglycerol (15-methyl-hexadecanoyl, iso-C17) + Glycerol 3-phosphate => CMP + H+ + Phosphatidylglycerophosphate (15-methyl-hexadecanoyl, iso-C17) | cytosol | 2.7.8.5 | HMPREF9463_RS08185 or HMPREF9463_RS08300 | -
PGPPI17: isoheptadecanoyl-Phosphatidylglycerophosphate phosphohydrolase | H2O + Phosphatidylglycerophosphate (15-methyl-hexadecanoyl, iso-C17) => Phosphatidylglycerol (15-methyl-hexadecanoyl, iso-C17) + phosphate | cytosol | 3.1.3.27 | - | -
PSSAI17: isoheptadecanoyl-CDPdiacylglycerol-serine O-phosphatidyltransferase | CDP-1,2-diisoheptadecanoylglycerol (15-methyl-hexadecanoyl, iso-C17) + L-serine => CMP + H+ + Phosphatidylserine (15-methyl-hexadecanoyl, iso-C17) | cytosol | 2.7.8.8 | - | -
PSDI17: isoheptadecanoyl-phosphatidylserine decarboxylase | H+ + Phosphatidylserine (15-methyl-hexadecanoyl, iso-C17) => CO2 + Phosphatidylethanolamine (15-methyl-hexadecanoyl, iso-C17) | cytosol | 4.1.1.65 | - | -
G3PCT: glycerol-3-phosphate cytidylyltransferase | CTP + Glycerol 3-phosphate + H+ => CDPglycerol + Diphosphate | cytosol | 2.7.7.39 | - | -
G3PD1: Glycerol-3-Phosphate Dehydrogenase (NAD) | Glycerol 3-phosphate + NAD+ <=> Dihydroxyacetone phosphate + H+ + NADH | cytosol | 1.1.1.94 | HMPREF9463_RS08150 | -
G3PD2: glycerol-3-phosphate dehydrogenase (NADP) | Glycerol 3-phosphate + NADP+ => Dihydroxyacetone phosphate + H+ + NADPH | cytosol | 1.1.1.94 | HMPREF9463_RS08150 | -
PSSA180: Phosphatidylserine syntase (n-C18:0) | CDP-1,2-dioctadecanoylglycerol + L-serine => CMP + H+ + phosphatidylserine (dioctadecanoyl, n-C18:0) | cytosol | 2.7.8.8 | - | -
PSD180: Phosphatidylserine decarboxylase (n-C18:0) | H+ + phosphatidylserine (dioctadecanoyl, n-C18:0) => CO2 + phosphatidylethanolamine (dioctadecanoyl, n-C18:0) | cytosol | 4.1.1.65 | - | -
APAT: apolipoprotein N acyl transferase | Acetyl-CoA + H2O + 2,3,4,5-Tetrahydrodipicolinate <=> N Acetyl L 2 amino 6 oxopimelate + CoA | cytosol | 2.3.1.- | HMPREF9463_RS06375 | -
DAGK120: diacylglycerol kinase (n-C12:0) | 1,2-Diacyl-sn-glycerol (didodecanoyl, n-C12:0) + ATP => ADP + H+ + 1,2-didodecanoyl-sn-glycerol 3-phosphate | cytosol | 2.7.1.107 | HMPREF9463_RS08350 | -
DAGK140: diacylglycerol kinase (n-C14:0) | 1,2-Diacyl-sn-glycerol (ditetradecanoyl, n-C14:0) + ATP => ADP + H+ + 1,2-ditetradecanoyl-sn-glycerol 3-phosphate | cytosol | 2.7.1.107 | HMPREF9463_RS08350 | -
DAGK141: diacylglycerol kinase (n-C14:1) | 1,2-Diacyl-sn-glycerol (ditetradec-7-enoyl, n-C14:1) + ATP => ADP + H+ + 1,2-ditetradec-7-enoyl-sn-glycerol 3-phosphate | cytosol | 2.7.1.107 | HMPREF9463_RS08350 | -
DAGK160: diacylglycerol kinase (n-C16:0) | 1,2-Diacyl-sn-glycerol (dihexadecanoyl, n-C16:0) + ATP => ADP + H+ + 1,2-dihexadecanoyl-sn-glycerol 3-phosphate | cytosol | 2.7.1.107 | HMPREF9463_RS08350 | -
DAGK161: diacylglycerol kinase (n-C16:1) | 1,2-Diacyl-sn-glycerol (dihexadec-9-enoyl, n-C16:1) + ATP => ADP + H+ + 1,2-dihexadec-9-enoyl-sn-glycerol 3-phosphate | cytosol | 2.7.1.107 | HMPREF9463_RS08350 | -
DAGK180: diacylglycerol kinase (n-C18:0) | 1,2-Diacyl-sn-glycerol (dioctadecanoyl, n-C18:0) + ATP => ADP + H+ + 1,2-dioctadecanoyl-sn-glycerol 3-phosphate | cytosol | 2.7.1.107 | HMPREF9463_RS08350 | -
DAGK181: diacylglycerol kinase (n-C18:1) | 1,2-Diacyl-sn-glycerol (dioctadec-11-enoyl, n-C18:1) + ATP => ADP + H+ + 1,2-dioctadec-11-enoyl-sn-glycerol 3-phosphate | cytosol | 2.7.1.107 | HMPREF9463_RS08350 | -
IAHDGK: anteisoheptadecanoyl-Diacylglycerol kinase | 1,2-Dianteisoheptadecanoyl-sn-glycerol + ATP => ADP + H+ + 1,2-dianteisoheptadecanoyl-sn-glycerol 3-phosphate (14-methyl-hexadecanoyl, anteiso-C17) | cytosol | 2.7.1.107 | HMPREF9463_RS08350 | -
IAPDGK: anteisopentadecanoyl-Diacylglycerol kinase | 1,2-Dianteisopentadecanoyl-sn-glycerol + ATP => ADP + H+ + 1,2-dianteisopentadecanoyl-sn-glycerol 3-phosphate (12-methyl-tetradecanoyl, anteiso-C15) | cytosol | 2.7.1.107 | HMPREF9463_RS08350 | -
IHDGK: isoheptadecanoyl-Diacylglycerol kinase | 1,2-Diisoheptadecanoyl-sn-glycerol + ATP => ADP + H+ + 1,2-diisoheptadecanoyl-sn-glycerol 3-phosphate (15-methyl-hexadecanoyl, iso-C17) | cytosol | 2.7.1.107 | HMPREF9463_RS08350 | -
IHXDGK: isohexadecanoyl-Diacylglycerol kinase | 1,2-Diisohexadecanoyl-sn-glycerol + ATP => ADP + H+ + 1,2-diisohexadecanoyl-sn-glycerol 3-phosphate (14-methyl-pentadecanoyl, iso-C16) | cytosol | 2.7.1.107 | HMPREF9463_RS08350 | -
IPDGK: isopentadecanoyl-Diacylglycerol kinase | 1,2-Diisopentadecanoyl-sn-glycerol + ATP => ADP + H+ + 1,2-diisopentadecanoyl-sn-glycerol 3-phosphate (13-methyl-tetradecanoyl, iso-C15) | cytosol | 2.7.1.107 | HMPREF9463_RS08350 | -
ITDGK: isotetradecanoyl-Diacylglycerol kinase | 1,2-Diisotetradecanoyl-sn-glycerol + ATP => ADP + H+ + 1,2-diisotetradecanoyl-sn-glycerol 3-phosphate (12-methyl-tridecanoyl, iso-C14) | cytosol | 2.7.1.107 | HMPREF9463_RS08350 | -

Genes: HMPREF9463_RS04675, HMPREF9463_RS08125, HMPREF9463_RS06375, HMPREF9463_RS08350, HMPREF9463_RS08500, HMPREF9463_RS08145, HMPREF9463_RS07410, HMPREF9463_RS08150, HMPREF9463_RS07480, HMPREF9463_RS02470, HMPREF9463_RS02475, HMPREF9463_RS09450, HMPREF9463_RS08300, HMPREF9463_RS08185